One subsystem of Path2Models BMID000000140602, a genome-scale metabolic model of Burkholderia gladioli (strain BSR3): 1 reaction and 1 gene.
The model assigns no subsystems; reactions are grouped by the KEGG pathway of their KEGG reaction, so a group may be only a fragment of its pathway. Arrows are two-way because the pipeline did not curate directions.

reaction | equation | compartment | EC | gene rule | PMID
delta2-isopentenyl-diphosphate:tRNA isopentenyltransferase | Dimethylallyl diphosphate + polynucleotide <=> diphosphate(3-) + tRNA containing 6-isopentenyladenosine | intracellular | 2.5.1.75, 2.5.1.8 | bgla_1g06860 | -

Subsystem: Zeatin biosynthesis